AGORA2 Escherichia coli 180050: Cell wall biosynthesis
Organism: Escherichia coli 180050
39 reactions and 38 genes.

- CMP + 2 proton + Plasmenylethanolamine ⇌ 1-Alkenyl-2-acylglycerol + CDP-ethanolamine(1-) in the cytosol. R07384, encoded by WP_000964131.1 or EC180050_RS00935.
- Ethanolamine → Acetaldehyde + Ammonium in the cytosol. Ethanolamine ammonia-lyase (EC 4.3.1.7), encoded by (WP_000769961.1 or EC180050_RS13995) or (EC180050_RS13990 or WP_000372316.1) or (EC180050_RS06890 or WP_001741559.1).
- Ethanolamine + hydrogenphosphate → (2-Aminoethyl)phosphonate + Hydrogen peroxide in the cytosol. Ethanolamine phosphorylase (EC 4.99.1.-), encoded by EC180050_RS19075.
- Acetyl-CoA + D-Glucosamine 1-phosphate → N-Acetyl-D-glucosamine 1-phosphate + Coenzyme A + proton in the cytosol. glucosamine-1-phosphate N-acetyltransferase (EC 2.3.1.157), encoded by 1116103.3.4154_5_4.peg.
- ATP + Ammonium + Undecaprenyl-diphospho-N-acetylmuramoyl-(N-acetylglucosamine)-L-alanyl-D-glutamyl-L-lysyl-D-alanyl-D-alanine → ADP + proton + hydrogenphosphate + Undecaprenyl-diphospho-N-acetylmuramoyl-(N-acetylglucosamine)-L-alanyl-D-glutaminyl-L-lysyl-D-alanyl-D-alanine in the cytosol. glutamine synthetase (uaaAgld) (EC 6.3.1.2), encoded by WP_001533845.1 or EC180050_RS21695.
- 3-hydroxyadipyl-CoA + Nicotinamide adenine dinucleotide → 2 proton + Nicotinamide adenine dinucleotide - reduced + 3-Oxoadipyl-CoA in the cytosol. 3-hydroxybutyryl-CoA dehydrogenase (EC 1.1.1.157), no gene assigned.
- Glycerol 3-phosphate + fa6coa,Iso-C16:0 CoA Isohexadecanoyl-CoA ⇌ 1-hexadecanoyl-sn-glycerol 3-phosphate + Coenzyme A in the cytosol. Hexadecanoyl(palmitoyl)-glycerol-3-phosphate O-acyltransferase, encoded by (EC180050_RS22645 or WP_001272796.1) or (EC180050_RS06520 and EC180050_RS17510).
- D-Glucosamine 1-phosphate ⇌ D-Glucosamine 6-phosphate in the cytosol. phosphoglucosamine mutase (EC 5.4.2.10), encoded by 1116103.3.3574_3.peg.
- Glycerol 3-phosphate + Stearoyl-CoA (n-C18:0CoA) → 1-octadecanoyl-sn-glycerol 3-phosphate + Coenzyme A in the cytosol. Stearoyl-glycerol-3-phosphate O-acyltransferase, encoded by (EC180050_RS22645 or WP_001272796.1) or (EC180050_RS06520 and EC180050_RS17510).
- Glycerol 3-phosphate + Tetradecanoyl-CoA (n-C14:0CoA) ⇌ 1-tetradecanoyl-sn-glycerol 3-phosphate + Coenzyme A in the cytosol. Tetradecanoyl-CoA(myristoyl)-glycerol-3-phosphate O-acyltransferase, encoded by (EC180050_RS22645 or WP_001272796.1) or (EC180050_RS17510 and EC180050_RS06520).
- dTDP-4-dehydro-6-deoxy-alpha-D-glucose(2-) + L-glutamate → 2-Oxoglutarate + dTDP-4-amino-4,6-dideoxy-D-galactose in the cytosol. dTDP-4-amino-4,6-dideoxy-D-glucose transaminase (EC 2.6.1.59), encoded by EC180050_RS21295.
- Acetyl-CoA + dTDP-4-amino-4,6-dideoxy-D-galactose → Coenzyme A + dTDP-4-acetamido-4,6-dideoxy-D-galactose + proton in the cytosol. dTDP-4-amino-4,6-dideoxy-D-glucose acetyltransferase (EC 2.3.1.210), encoded by EC180050_RS21290.
- dTDP-4-dehydro-6-deoxy-alpha-D-glucose(2-) → dTDP-4-dehydro-6-deoxy-L-mannose(2-) in the cytosol. DTDP-4-Dehydrorhamnose 3, 5-Epimerase (EC 5.1.3.13), no gene assigned.
- Myristoyllipoteichoic acid (n=24), linked, unsubstituted + 24 UDP-N-acetyl-alpha-D-glucosamine(2-) ⇌ 24 proton + Myristoyllipoteichoic acid (n=24), linked, N-acetyl-D-glucosamine + 24 UDP in the cytosol. myristoyl-lipoteichoic acid synthesis (n=24), linked, N-acetylglucosamine substituted (EC 2.7.8.-), encoded by EC180050_RS21260.
- Palmitoyllipoteichoic acid (n=24), linked, unsubstituted + 24 UDP-N-acetyl-alpha-D-glucosamine(2-) ⇌ 24 proton + Palmitoyllipoteichoic acid (n=24), linked, N-acetyl-D-glucosamine + 24 UDP in the cytosol. palmitoyl-lipoteichoic acid synthesis (n=24), linked, N-acetylglucosamine substituted (EC 2.7.8.-), encoded by EC180050_RS21260.
- Stearoyllipoteichoic acid (n=24), linked, unsubstituted + 24 UDP-N-acetyl-alpha-D-glucosamine(2-) ⇌ 24 proton + Stearoyllipoteichoic acid (n=24), linked, N-acetyl-D-glucosamine + 24 UDP in the cytosol. stearoyl-lipoteichoic acid synthesis (n=24), linked, N-acetylglucosamine substituted (EC 2.7.8.-), encoded by EC180050_RS21260.
- Anteisopentadecanoyllipoteichoic acid (n=24), linked, unsubstituted + 24 UDP-N-acetyl-alpha-D-glucosamine(2-) ⇌ Anteisopentadecanoyllipoteichoic acid (n=24), linked, N-acetyl-D-glucosamine + 24 proton + 24 UDP in the cytosol. anteisopentadecanoyl-lipoteichoic acid synthesis (n=24), linked, N-acetylglucosamine substituted (EC 2.7.8.-), encoded by EC180050_RS21260.
- Anteisoheptadecanoyllipoteichoic acid (n=24), linked, unsubstituted + 24 UDP-N-acetyl-alpha-D-glucosamine(2-) ⇌ Anteisoheptadecanoyllipoteichoic acid (n=24), linked, N-acetyl-D-glucosamine + 24 proton + 24 UDP in the cytosol. anteisoheptadecanoyl-lipoteichoic acid synthesis (n=24), linked, N-acetylglucosamine substituted (EC 2.7.8.-), encoded by EC180050_RS21260.
- Isotetradecanoyllipoteichoic acid (n=24), linked, unsubstituted + 24 UDP-N-acetyl-alpha-D-glucosamine(2-) ⇌ 24 proton + Isotetradecanoyllipoteichoic acid (n=24), linked, N-acetyl-D-glucosamine + 24 UDP in the cytosol. isotetradecanoyl-lipoteichoic acid synthesis (n=24), linked, N-acetylglucosamine substituted (EC 2.7.8.-), encoded by EC180050_RS21260.
- Isopentadecanoyllipoteichoic acid (n=24), linked, unsubstituted + 24 UDP-N-acetyl-alpha-D-glucosamine(2-) ⇌ 24 proton + Isopentadecanoyllipoteichoic acid (n=24), linked, N-acetyl-D-glucosamine + 24 UDP in the cytosol. isopentadecanoyl-lipoteichoic acid synthesis (n=24), linked, N-acetylglucosamine substituted (EC 2.7.8.-), encoded by EC180050_RS21260.
- Isohexadecanoyllipoteichoic acid (n=24), linked, unsubstituted + 24 UDP-N-acetyl-alpha-D-glucosamine(2-) ⇌ 24 proton + Isohexadecanoyllipoteichoic acid (n=24), linked, N-acetyl-D-glucosamine + 24 UDP in the cytosol. isohexadecanoyl-lipoteichoic acid synthesis (n=24), linked, N-acetylglucosamine substituted (EC 2.7.8.-), encoded by EC180050_RS21260.
- Isoheptadecanoyllipoteichoic acid (n=24), linked, unsubstituted + 24 UDP-N-acetyl-alpha-D-glucosamine(2-) ⇌ 24 proton + Isoheptadecanoyllipoteichoic acid (n=24), linked, N-acetyl-D-glucosamine + 24 UDP in the cytosol. isoheptadecanoyl-lipoteichoic acid synthesis (n=24), linked, N-acetylglucosamine substituted (EC 2.7.8.-), encoded by EC180050_RS21260.
- proton + Nicotinamide adenine dinucleotide phosphate - reduced + UDP-N-acetyl-3-O-(1-carboxyvinyl)-D-glucosamine → Nicotinamide adenine dinucleotide phosphate + UDP-N-acetylmuramate in the cytosol. UDP-N-acetylenolpyruvoylglucosamine reductase (EC 1.1.1.158), encoded by EC180050_RS22430 or WP_001016666.1.
- L-alanine + ATP + UDP-N-acetylmuramate → ADP + proton + hydrogenphosphate + UDP-N-acetylmuramoyl-L-alanine in the cytosol. UDP-N-acetylmuramoyl-L-alanine synthetase (EC 6.3.2.8), encoded by EC180050_RS00955 or (WP_000919231.1 or WP_001689436.1).
- ATP + D-Glutamate + UDP-N-acetylmuramoyl-L-alanine → ADP + proton + hydrogenphosphate + UDP-N-acetylmuramoyl-L-alanyl-D-glutamate in the cytosol. UDP-N-acetylmuramoyl-L-alanyl-D-glutamate synthetase (EC 6.3.2.9), encoded by EC180050_RS00940.
- ATP + L-lysine + UDP-N-acetylmuramoyl-L-alanyl-D-glutamate ⇌ ADP + proton + hydrogenphosphate + UDP-N-acetylmuramoyl-L-alanyl-alpha-D-glutamyl-L-lysine in the cytosol. UDP-N-acetylmuramoyl-L-alanyl-D-glutamate:L-lysine ligase, encoded by EC180050_RS16390 or WP_000192748.1.
- meso-2,6-Diaminoheptanedioate + ATP + UDP-N-acetylmuramoyl-L-alanyl-D-glutamate → ADP + proton + hydrogenphosphate + UDP-N-acetylmuramoyl-L-alanyl-D-gamma-glutamyl-meso-2,6-diaminopimelate in the cytosol. UDP-N-acetylmuramoyl-L-alanyl-D-glutamyl-meso-2,6-diaminopimelate synthetase (EC 6.3.2.13), encoded by EC180050_RS00925.
- D-Alanyl-D-alanine + ATP + UDP-N-acetylmuramoyl-L-alanyl-D-gamma-glutamyl-meso-2,6-diaminopimelate → ADP + proton + hydrogenphosphate + UDP-N-acetylmuramoyl-L-alanyl-D-glutamyl-meso-2,6-diaminopimeloyl-D-alanyl-D-alanine in the cytosol. UDP-N-acetylmuramoyl-L-alanyl-D-glutamyl-meso-2,6-diaminopimeloyl-D-alanyl-D-alanine synthetase (EC 6.3.2.15), no gene assigned.
- Undecaprenyl phosphate + UDP-N-acetylmuramoyl-L-alanyl-D-glutamyl-meso-2,6-diaminopimeloyl-D-alanyl-D-alanine → Undecaprenyl-diphospho-N-acetylmuramoyl-L-alanyl-D-glutamyl-meso-2,6-diaminopimeloyl-D-alanyl-D-alanine + UMP in the cytosol. phospho-N-acetylmuramoyl-pentapeptide-transferase (meso-2,6-diaminopimelate) (EC 2.7.8.13), encoded by WP_000964131.1 or EC180050_RS00935.
- UDP-N-acetyl-alpha-D-glucosamine(2-) + Undecaprenyl-diphospho-N-acetylmuramoyl-L-alanyl-D-glutamyl-meso-2,6-diaminopimeloyl-D-alanyl-D-alanine → proton + Undecaprenyl-diphospho-N-acetylmuramoyl-(N-acetylglucosamine)-L-ala-D-glu-meso-2,6-diaminopimeloyl-D-ala-D-ala + UDP in the cytosol. UDP-N-acetylglucosamine-N-acetylmuramyl-(pentapeptide)pyrophosphoryl-undecaprenol N-acetylglucosamine transferase (EC 2.4.1.227), encoded by EC180050_RS00950 or WP_000016560.1.
- ATP + Ammonium + Undecaprenyl-diphospho-N-acetylmuramoyl-(N-acetylglucosamine)-L-ala-D-glu-meso-2,6-diaminopimeloyl-D-ala-D-ala → ADP + proton + hydrogenphosphate + Undecaprenyl-diphospho-N-acetylmuramoyl-(N-acetylglucosamine)-L-alanyl-D-glutaminyl-meso-2,6-diaminopimeloyl-D-alanyl-D-alanine in the cytosol. glutamine synthetase (uaagmda) (EC 6.3.1.2), encoded by WP_001533845.1 or EC180050_RS21695.
- Peptidoglycan polymer (n-1 subunits) + proton + Undecaprenyl-diphospho-N-acetylmuramoyl-(N-acetylglucosamine)-L-ala-D-glu-meso-2,6-diaminopimeloyl-D-ala-D-ala → Peptidoglycan polymer (n subunits) + Carbon dioxide + Undecaprenyl diphosphate in the cytosol. Peptidoglycan subunit synthesis, encoded by EC180050_RS19210 or EC180050_RS01265.
- Water + Undecaprenyl diphosphate → proton + hydrogenphosphate + Undecaprenyl phosphate in the cytosol. undecaprenyl-diphosphatase (EC 3.6.1.27), encoded by WP_001281927.1 or EC180050_RS17500 or WP_001295291.1.
- UDP-N-acetyl-alpha-D-glucosamine(2-) + Undecaprenyl phosphate → UMP + Undecaprenyl diphospho N-acetyl-glucosamine in the cytosol. UDP-N-acetylglucosamine:undecaprenylphosphate N-acetylglucosamine -1-phosphate transferase (EC 2.7.8.33), encoded by EC180050_RS21260.
- UDP-N-acetylmuramoyl-L-alanyl-gamma-D-glutamyl-L-lysyl-D-alanyl-D-alanine + Undecaprenyl phosphate → Undecaprenyl-diphospho-N-acetylmuramoyl-L-alanyl-gamma-D-glutamyl-L-lysyl-D-alanyl-D-alanine + UMP in the cytosol. phospho-N-acetylmuramoyl-pentapeptide-transferase (gamma-glutamate) (EC 2.7.8.13), encoded by WP_000964131.1 or EC180050_RS00935.
- Undecaprenyl-diphospho-N-acetylmuramoyl-L-alanyl-gamma-D-glutamyl-L-lysyl-D-alanyl-D-alanine + UDP-N-acetyl-alpha-D-glucosamine(2-) → proton + Undecaprenyl-diphospho-N-acetylmuramoyl-(N-acetylglucosamine)-L-alanyl-gamma-D-glutamyl-L-lysyl-D-alanyl-D-alanine + UDP in the cytosol. UDP-N-acetylglucosamine-N-acetylmuramyl-(pentapeptide)pyrophosphoryl-undecaprenol N-acetylglucosamine transferase (EC 2.4.1.227), encoded by WP_000016560.1 or EC180050_RS00950.
- ATP + Ammonium + Undecaprenyl-diphospho-N-acetylmuramoyl-(N-acetylglucosamine)-L-alanyl-gamma-D-glutamyl-L-lysyl-D-alanyl-D-alanine → ADP + proton + hydrogenphosphate + Undecaprenyl-diphospho-N-acetylmuramoyl-(N-acetylglucosamine)-L-alanyl-D-isoglutaminyl-L-lysyl-D-alanyl-D-alanine in the cytosol. glutamine synthetase (uaaGgla) (EC 6.3.1.2), encoded by EC180050_RS21695 or WP_001533845.1.
- Farnesyl diphosphate + 8 Isopentenyl diphosphate → 8 Diphosphate + Undecaprenyl diphosphate in the cytosol. Undecaprenyl diphosphate synthase (EC 2.5.1.31), encoded by EC180050_RS01385.
- 2-Octaprenyl-6-methoxy-1,4-benzoquinone + S-Adenosyl-L-methionine → 2-Octaprenyl-3-methyl-6-methoxy-1,4-benzoquinone + S-Adenosyl-L-homocysteine + proton in the cytosol. URFGTT (EC 2.1.1.-), encoded by 1116103.3.4251_13.peg.